One subsystem of blankName (saracardoso/Metabolic_Models), a genome-scale metabolic model of Homo sapiens: 22 reactions and 11 genes.

1. MAR01174, EC 2.3.1.16, 1.1.1.211
   3-oxo-10(R)-hydroxy-octadeca-(6E,8E,12Z)-trienoate + CoA -> 8(R)-hydroxy-hexadeca-(4E,6E,10Z)-trienoate + acetyl-CoA  (mitochondria)
   Genes: HADHA and HADHB and ACAA2
   Evidence: PMID 11356170

2. MAR01175, EC 1.3.3.6
   8(R)-hydroxy-hexadeca-(4E,6E,10Z)-trienoate + O2 -> 8(R)-hydroxy-hexadeca-(2E,4E,6E,10Z)-tetraenoate + H2O2  (mitochondria)
   Genes: ACOX3 or ACOX1
   Evidence: PMID 11356170

3. MAR01176, EC 1.3.1.34
   8(R)-hydroxy-hexadeca-(2E,4E,6E,10Z)-tetraenoate + H+ + NADPH -> 8(R)-hydroxy-hexadeca-(2E,6E,10Z)-trienoate + NADP+  (mitochondria)
   Genes: DECR1 or DECR2
   Evidence: PMID 11356170

4. MAR01177, EC 4.2.1.17
   8(R)-hydroxy-hexadeca-(2E,6E,10Z)-trienoate + H2O -> 3(S),8(R)-dihydroxy-(6E,10Z)-hexadecadienoate  (mitochondria)
   Genes: HADHA and EHHADH and ECHS1
   Evidence: PMID 11356170

5. MAR01178, EC 1.1.1.35, 1.1.1.211
   3(S),8(R)-dihydroxy-(6E,10Z)-hexadecadienoate + NAD+ -> 3-oxo-8(R)-hydroxy-hexadeca-(6E,10Z)-dienoate + H+ + NADH  (mitochondria)
   Genes: HSD17B10 and HADHA and HADH
   Evidence: PMID 11356170

6. MAR01179, EC 2.3.1.16, 1.1.1.211
   3-oxo-8(R)-hydroxy-hexadeca-(6E,10Z)-dienoate + CoA -> 6(R)-hydroxy-tetradeca-(4E,8Z)-dienoate + acetyl-CoA  (mitochondria)
   Genes: HADHA and HADHB and ACAA2
   Evidence: PMID 11356170

7. MAR01180, EC 1.3.3.6
   6(R)-hydroxy-tetradeca-(4E,8Z)-dienoate + O2 -> 6(R)-hydroxy-tetradeca-(2E,4E,8Z)-trienoate + H2O2  (mitochondria)
   Genes: ACOX3 or ACOX1
   Evidence: PMID 11356170

8. MAR01181, EC 1.3.1.34
   6(R)-hydroxy-tetradeca-(2E,4E,8Z)-trienoate + H+ + NADPH <-> 6(R)-hydroxy-tetradeca-(2E,8Z)-dienoate + NADP+  (mitochondria)
   Genes: DECR1 or DECR2
   Evidence: PMID 11356170

9. MAR01182, EC 4.2.1.17
   6(R)-hydroxy-tetradeca-(2E,8Z)-dienoate + H2O -> 3(S),6(R)-dihydroxy-tetradec-(8Z)-enoate  (mitochondria)
   Genes: HADHA and EHHADH and ECHS1
   Evidence: PMID 11356170

10. MAR01183, EC 1.1.1.35, 1.1.1.211
   3(S),6(R)-dihydroxy-tetradec-(8Z)-enoate + NAD+ -> 3-oxo-6(R)-hydroxy-tetradec-8-cis-enoate + H+ + NADH  (mitochondria)
   Genes: HSD17B10 and HADHA and HADH
   Evidence: PMID 11356170

11. MAR01184, EC 2.3.1.16, 1.1.1.211
   3-oxo-6(R)-hydroxy-tetradec-8-cis-enoate + CoA -> 4(R)-hydroxy-dodec-(6Z)-enoate + acetyl-CoA  (mitochondria)
   Genes: HADHA and HADHB and ACAA2
   Evidence: PMID 11356170

12. MAR01221, EC 2.3.1.16, 1.1.1.211
   3-oxo-8(S)-hydroxy-hexadeca-(6E,10Z)-dienoate + CoA <-> 6(S)-hydroxy-tetradeca-(4E,8Z)-dienoate + acetyl-CoA  (mitochondria)
   Genes: HADHA and HADHB and ACAA2
   Evidence: PMID 11356170

13. MAR01223, EC 1.3.3.6
   6(S)-hydroxy-tetradeca-(4E,8Z)-dienoate + O2 -> 6(S)-hydroxy-tetradeca-(2E,4E,8Z)-trienoate + H2O2  (mitochondria)
   Genes: ACOX3 or ACOX1
   Evidence: PMID 11356170

14. MAR01222, EC 1.3.1.34
   6(S)-hydroxy-tetradeca-(2E,4E,8Z)-trienoate + H+ + NADPH <-> 6(S)-hydroxy-tetradeca-(2E,8Z)-dienoate + NADP+  (mitochondria)
   Genes: DECR1 or DECR2
   Evidence: PMID 11356170

15. MAR01224, EC 4.2.1.17
   6(S)-hydroxy-tetradeca-(2E,8Z)-dienoate + H2O -> 3(S),6(S)-dihydroxy-tetradec-(8Z)-enoate  (mitochondria)
   Genes: HADHA and EHHADH and ECHS1
   Evidence: PMID 11356170

16. MAR01225, EC 1.1.1.35, 1.1.1.211
   3(S),6(S)-dihydroxy-tetradec-(8Z)-enoate + NAD+ -> 3-oxo-6(S)-hydroxy-tetradec-(8Z)-enoate + H+ + NADH  (mitochondria)
   Genes: HSD17B10 and HADHA and HADH
   Evidence: PMID 11356170

17. MAR01226, EC 2.3.1.16, 1.1.1.211
   3-oxo-6(S)-hydroxy-tetradec-(8Z)-enoate + CoA -> 4(S)-hydroxy-dodec-(6Z)-enoate + acetyl-CoA  (mitochondria)
   Genes: HADHA and HADHB and ACAA2
   Evidence: PMID 11356170

18. MAR01216, EC 2.3.1.16, 1.1.1.211
   3-oxo-10(S)-hydroxy-octadeca-(6E,8E,12Z)-trienoate + CoA -> 8(S)-hydroxy-hexadeca-(4E,6E,10Z)-trienoate + acetyl-CoA  (mitochondria)
   Genes: HADHA and HADHB and ACAA2
   Evidence: PMID 11356170

19. MAR01217, EC 1.3.3.6
   8(S)-hydroxy-hexadeca-(4E,6E,10Z)-trienoate + O2 -> 8(S)-hydroxy-hexadeca-(2E,4E,6E,10Z)-tetraenoate + H2O2  (mitochondria)
   Genes: ACOX3 or ACOX1
   Evidence: PMID 11356170

20. MAR01218, EC 1.3.1.34
   8(S)-hydroxy-hexadeca-(2E,4E,6E,10Z)-tetraenoate + H+ + NADPH -> 8(S)-hydroxy-hexadeca-(2E,6E,10Z)-trienoate + NADP+  (mitochondria)
   Genes: DECR1 or DECR2
   Evidence: PMID 11356170

21. MAR01219, EC 4.2.1.17
   3(S),8(S)-dihydroxy-(6E,10Z)-hexadecadienoate <-> 8(S)-hydroxy-hexadeca-(2E,6E,10Z)-trienoate + H2O  (mitochondria)
   Genes: HADHA and EHHADH and ECHS1
   Evidence: PMID 11356170

22. MAR01220, EC 1.1.1.35, 1.1.1.211
   3(S),8(S)-dihydroxy-(6E,10Z)-hexadecadienoate + NAD+ <-> 3-oxo-8(S)-hydroxy-hexadeca-(6E,10Z)-dienoate + H+ + NADH  (mitochondria)
   Genes: HSD17B10 and HADHA and HADH
   Evidence: PMID 11356170

Genes: HADHA, HADHB, ACAA2, ACOX3, ACOX1, DECR1, DECR2, EHHADH, ECHS1, HSD17B10, HADH

Subsystem: Beta oxidation of poly-unsaturated fatty acids (mitochondrial)